One subsystem of Phycisphaera-mikurensis (paromita98/RECONSTRUCTION-OF-GENOME-SCALE-METABOLIC-MODEL), a genome-scale metabolic model of Phycisphaera mikurensis: 3 reactions and 1 gene.

1. ATP:L-homoserine O-phosphotransferase, EC 2.7.1.39
   ATP + L-Homoserine => H+ + ADP + O-Phospho-L-homoserine  (cytosol)
   KEGG R01771; MetaNetX MNXR100737

2. O-phospho-L-homoserine phosphate-lyase (adding water;L-threonine-forming), EC 4.2.3.1
   H2O + O-Phospho-L-homoserine <=> Phosphate + L-Threonine  (cytosol)
   Genes: NC_017080_1_114393_115814
   KEGG R01466; MetaNetX MNXR104846

3. O-Phospho-4-hydroxy-L-threonine phospho-lyase (adding water), EC 4.2.3.1
   H2O + 4-(Phosphonooxy)-threonine <=> Phosphate + 4-Hydroxy-L-threonine  (cytosol)
   Genes: NC_017080_1_114393_115814
   KEGG R05086; MetaNetX MNXR95024

Subsystem: L-threonine biosynthesis